Cardiolipin Biosynthesis CL(i-13:0/20:0/i-21:0/i-22:0) (SMP0329130)

Organism: Mus musculus
Category: Metabolite Pathway / Metabolic

Summary:
Cardiolipin (CL) is an important component of the inner mitochondrial membrane where it constitutes about 20% of the total lipid composition. It is essential for the optimal function of numerous enzymes that are involved in mitochondrial energy metabolism (Wikipedia). Cardiolipin biosynthesis occurs mainly in the mitochondria, but there also exists an alternative synthesis route for CDP-diacylglycerol that takes place in the endoplasmic reticulum. This second route may supplement this pathway. All membrane-localized enzymes are coloured dark green in the image. First, dihydroxyacetone phosphate (or glycerone phosphate) from glycolysis is used by the cytosolic enzyme glycerol-3-phosphate dehydrogenase [NAD(+)] to synthesize sn-glycerol 3-phosphate. Second, the mitochondrial outer membrane enzyme glycerol-3-phosphate acyltransferase esterifies an acyl-group to the sn-1 position of sn-glycerol 3-phosphate to form 1-acyl-sn-glycerol 3-phosphate (lysophosphatidic acid or LPA). Third, the enzyme 1-acyl-sn-glycerol-3-phosphate acyltransferase converts LPA into phosphatidic acid (PA or 1,2-diacyl-sn-glycerol 3-phosphate) by esterifying an acyl-group to the sn-2 position of the glycerol backbone. PA is then transferred to the inner mitochondrial membrane to continue cardiolipin synthesis. Fourth, magnesium-dependent phosphatidate cytidylyltransferase catalyzes the conversion of PA into CDP-diacylglycerol. Fifth, CDP-diacylglycerol--glycerol-3-phosphate 3-phosphatidyltransferase synthesizes phosphatidylglycerophosphate (PGP). Sixth, phosphatidylglycerophosphatase and protein-tyrosine phosphatase dephosphorylates PGP to form phosphatidylglycerol (PG). Last, cardiolipin synthase catalyzes the synthesis of cardiolipin by transferring a phosphatidyl group from a second CDP-diacylglycerol to PG. It requires a divalent metal cation cofactor.

References:
PMID 3027100, PMID 3755721, PMID 3015943, PMID 1721057, PMID 16682971, PMID 16141072